One subsystem of AGORA2 Bacteroidetes oral taxon 274 str F0058, a genome-scale metabolic model of Bacteroidetes oral taxon 274 str F0058, version 2.01: 6 reactions and 6 genes.

1. Alanine Racemase, EC 5.1.1.1
   L-alanine ⇌ D-alanine  (cytosol)
   Genes: HMPREF0156_RS03530

2. D-alanine--D-alanine ligase (EC 6.3.2.4)
   2 D-alanine + ATP → ADP + D-Alanyl-D-alanine + proton + hydrogenphosphate  (cytosol)

3. Asparagine Synthase (Glutamine-Hydrolysing), EC 6.3.5.4
   L-aspartate + ATP + L-glutamine + Water → AMP + L-asparagine + L-glutamate + proton + Diphosphate  (cytosol)
   Genes: HMPREF0156_RS09595

4. L-Asparagine Amidohydrolase / Cyanoamino Acid Metabolism / Nitrogen Metabolism Ec:3.5.1.1 Ec:3.5.1.38
   L-asparagine + Water → L-aspartate + Ammonium  (cytosol)
   Genes: HMPREF0156_RS06160

5. L-aspartase, EC 4.3.1.1
   L-aspartate → Fumarate + Ammonium  (cytosol)
   Genes: HMPREF0156_RS02270

6. Aspartate Transaminase, EC 2.6.1.1
   2-Oxoglutarate + L-aspartate ⇌ L-glutamate + Oxaloacetate  (cytosol)
   Genes: HMPREF0156_RS05500 or HMPREF0156_RS09435

Subsystem: Alanine and aspartate metabolism